AGORA2 Streptococcus infantarius subsp infantarius ATCC BAA 102: Pentose phosphate pathway
Organism: Streptococcus infantarius subsp infantarius ATCC BAA 102
11 reactions and 10 genes.

- 6-Phospho-D-gluconate => 2-Dehydro-3-deoxy-D-gluconate 6-phosphate + H2O in the cytosol. 6-phosphogluconate dehydratase (EC 4.2.1.12), encoded by 471872.6.44_2.peg.
- alpha-D-Ribose 1-phosphate <=> alpha-D-Ribose 5-phosphate in the cytosol. Phosphopentomutase (EC 5.4.2.-, 5.4.2.2, 5.4.2.7), encoded by 471872.6.peg.1345.
- ATP + alpha-D-Ribose 5-phosphate <=> AMP + H+ + 5-Phospho-alpha-D-ribose 1-diphosphate in the cytosol. Phosphoribosylpyrophosphate Synthetase (EC 2.7.6.1), encoded by 471872.6.peg.324 or 471872.6.peg.968.
- alpha-D-Ribose 5-phosphate <=> D-ribulose 5-phosphate(2-) in the cytosol. Ribose-5-Phosphate Isomerase (EC 5.3.1.6), encoded by 471872.6.1344_39.peg.
- D-ribulose 5-phosphate(2-) <=> D-xylulose 5-phosphate(2-) in the cytosol. Ribulose 5-Phosphate 3-Epimerase (EC 5.1.3.1), encoded by 471872.6.peg.839.
- alpha-D-Ribose 5-phosphate + D-xylulose 5-phosphate(2-) <=> Glyceraldehyde 3-phosphate + Sedoheptulose 7-phosphate in the cytosol. Transketolase (EC 2.2.1.1), encoded by 471872.6.180_42.peg.
- 2-deoxy-D-ribose 5-phosphate(2-) <=> Acetaldehyde + Glyceraldehyde 3-phosphate in the cytosol. 2-Deoxy-D-ribose-5-phosphate acetaldehyde-lyase (EC 4.1.2.4), encoded by 471872.6.peg.1096.
- D-Erythrose 4-phosphate + D-xylulose 5-phosphate(2-) <=> D-Fructose 6-phosphate + Glyceraldehyde 3-phosphate in the cytosol. Transketolase (EC 2.2.1.1), encoded by 471872.6.180_42.peg.
- ATP + Sedoheptulose 7-phosphate => ADP + H+ + Sedoheptulose 1,7-bisphosphate in the cytosol. ATPSedoheptulose 7-phosphate 1-phosphotransferase (EC 2.7.1.11), encoded by 471872.6.peg.950.
- Sedoheptulose 1,7-bisphosphate <=> Dihydroxyacetone phosphate + D-Erythrose 4-phosphate in the cytosol. Sedoheptulose 1,7-bisphosphate D-glyceraldehyde-3-phosphate-lyase (EC 4.1.2.13), encoded by 471872.6.peg.48.
- 2-Deoxy-D-ribose 1-phosphate <=> 2-deoxy-D-ribose 5-phosphate(2-) in the cytosol. 2-Deoxy-D-Ribose 1-Phosphate 1, 5-Phosphomutase Ec:5.4.2.7, encoded by 471872.6.peg.1345.